One subsystem of AGORA2 Shigella dysenteriae 225 75, a genome-scale metabolic model of Shigella dysenteriae 225 75, version 2.01: 4 reactions and 4 genes.

1. Adenine Phosphoribosyltransferase, EC 2.4.2.7, 2.4.2.8
   Adenine + 5-Phospho-alpha-D-ribose 1-diphosphate -> AMP + Diphosphate  (cytosol)
   Genes: BD80_RS19035

2. Guanine Phosphoribosyltransferase, EC 2.4.2.22, 2.4.2.7, 2.4.2.8
   Guanine + 5-Phospho-alpha-D-ribose 1-diphosphate -> GMP + Diphosphate  (cytosol)
   Genes: BD80_RS20300 or BD80_RS18875

3. Hypoxanthine Phosphoribosyltransferase (Hypoxanthine), EC 2.4.2.8
   Hypoxanthine + 5-Phospho-alpha-D-ribose 1-diphosphate -> IMP + Diphosphate  (cytosol)
   Genes: BD80_RS20300

4. uracil phosphoribosyltransferase, EC 2.4.2.9
   5-Phospho-alpha-D-ribose 1-diphosphate + uracil -> Diphosphate + UMP  (cytosol)
   Genes: unknown gene and BD80_RS08795

Subsystem: Nucleotide salvage pathway